C4 photosynthetic carbon assimilation cycle, NADP-ME type in an organism or community that the file does not name
Subsystem of output_orthofinder_from_IAI1 (PaulineGHG/aucomana), a genome-scale metabolic model of an organism or community that the file does not name. It holds 4 reactions and 4 genes.

reaction | equation | compartment | EC | gene rule | PMID
putative fused malic enzyme oxidoreductase; putative phosphotransacetylase | (S)-malate + NADP+ <=> H+ + NADPH + oxaloacetate | cytosol | - | CP000802_1_2581 | -
putative fused malic enzyme oxidoreductase; putative phosphotransacetylase | (S)-malate + NADP+ => pyruvate + CO2 + NADPH | cytosol | - | CP000802_1_2581 | -
phosphoenolpyruvate carboxylase | phosphoenolpyruvate + hydrogencarbonate => phosphate + oxaloacetate | cytosol | - | CP000802_1_4189 | -
carbonic anhydrase | hydrogencarbonate + H+ <=> CO2 + H2O | cytosol | - | (CP000802_1_0130) or (CP000802_1_0404) | -

Genes: CP000802_1_2581, CP000802_1_4189, CP000802_1_0130, CP000802_1_0404